Reactions with no subsystem in Shewanella amazonensis (strain ATCC BAA-1098 / SB2B) (part 1 of 6)
Subsystem of Path2Models BMID000000140366, a genome-scale metabolic model of Shewanella amazonensis (strain ATCC BAA-1098 / SB2B). It holds 828 reactions and 546 genes.

reaction | equation | compartment | EC | gene rule | PMID
R07462 | C15814 <-> C15815 | intracellular | 2.7.7.73 | Sama_1858 | -
R07465 | 2-iminoacetate + C15815 + L-tyrosine zwitterion <-> 4-methyl-5-(2-phosphonatooxyethyl)thiazole(2-) | intracellular | - | Sama_1856 | -
R07464 | 4-methyl-5-(2-phosphonatooxyethyl)thiazole(2-) <-> C15815 + 1-deoxy-D-xylulose 5-phosphate(2-) + L-tyrosine zwitterion | intracellular | - | Sama_1856 or Sama_1855 | -
MNXR24802_i | 2-iminoacetate + 1-deoxy-D-xylulose 5-phosphate(2-) + a thiocarboxy-adenylated-[ThiS-Protein] <-> a ThiS sulfur-carrier protein + 2 H2O + (R,Z)- 2-(2-carboxy-4-methylthiazol-5(2H)-ylidene)ethyl phosphate | intracellular | 2.8.1.10 | MetaCyc_GH0T_1932_MONOMER | -
MNXR24017_i | diphosphate(3-) + a carboxy-adenylated-[ThiS sulfur-carrier protein] <-> a ThiS sulfur-carrier protein + ATP | intracellular | 2.7.7.73 | - | -
MNXR62641_i | 2 H(+) + 2-Methyl-4-amino-5-hydroxymethylpyrimidine diphosphate + (R,Z)- 2-(2-carboxy-4-methylthiazol-5(2H)-ylidene)ethyl phosphate <-> diphosphate(3-) + CO(2) + thiamine(1+) monophosphate(2-) | intracellular | 2.5.1.3 | MetaCyc_GH0T_1935_MONOMER | -
3-methyl-2-oxobutanoate:[dihydrolipoyllysine-residue (2-methylpropanoyl)transferase] lipoyllysine 2-oxidoreductase (decarboxylating, acceptor-2-methylpropanoylating) | H(+) + 3-methyl-2-oxobutanoate + Enzyme N6-(lipoyl)lysine <-> CO(2) + [Dihydrolipoyllysine-residue (2-methylpropanoyl)transferase] S-(2-methylpropanoyl)dihydrolipoyllysine | intracellular | 1.2.4.4 | Sama_1709 or Sama_1710 or Sama_2795 | -
(S)-3-Methyl-2-oxopentanoate:[dihydrolipoyllysine-residue (2-methylpropanoyl)transferase] lipoyllysine 2-oxidoreductase (decarboxylating, acceptor-2-methylpropanoylating) | H(+) + (S)-3-methyl-2-oxovalerate + Enzyme N6-(lipoyl)lysine <-> CO(2) + [Dihydrolipoyllysine-residue (2-methylpropanoyl)transferase] S-(2-methylbutanoyl)dihydrolipoyllysine | intracellular | 1.2.4.4 | Sama_1709 or Sama_1710 or Sama_2795 | -
4-methyl-2-oxopentanoate:[dihydrolipoyllysine-residue (2-methylpropanoyl)transferase] lipoyllysine 2-oxidoreductase (decarboxylating, acceptor-2-methylpropanoylating) | H(+) + 4-methyl-2-oxopentanoate + Enzyme N6-(lipoyl)lysine <-> CO(2) + [Dihydrolipoyllysine-residue (2-methylpropanoyl)transferase] S-(3-methylbutanoyl)dihydrolipoyllysine | intracellular | 1.2.4.4 | Sama_1709 or Sama_1710 or Sama_2795 | -
pyruvate:NAD+ 2-oxidoreductase (CoA-acetylating) | CoA + pyruvate + NAD(+) <-> NADH(2-) + CO(2) + acetyl-CoA(4-) | intracellular | 1.2.1.-, 1.2.1.51, 1.2.4.1, 1.8.1.4, 2.3.1.12 | Sama_0375 or Sama_0376 or Sama_0377 or Sama_1498 or MetaCyc_GH0T_404_MONOMER | -
Acetyl-CoA:carbon-dioxide ligase (ADP-forming) | acetyl-CoA(4-) + Carboxybiotin-carboxyl-carrier protein <-> malonyl-CoA(5-) + Holo-[carboxylase] | intracellular | 6.4.1.2 | Sama_3195 or Sama_3196 | -
biotin-carboxyl-carrier-protein:carbon-dioxide ligase (ADP-forming) | ATP + bicarbonate + Holo-[carboxylase] <-> Carboxybiotin-carboxyl-carrier protein + ADP + phosphate | intracellular | 6.3.4.14 | Sama_3196 or Sama_3195 | -
MNXR55828_i | (R)-dihydrolipoamide + acetyl-CoA(4-) <-> CoA + S-acetyldihydrolipoamide | intracellular | 2.3.1.12 | MetaCyc_GH0T_405_MONOMER | -
MNXR24111_i | CoA + a [pyruvate dehydrogenase E2 protein] N6-S-acetyldihydrolipoyl-L-lysine <-> a [pyruvate dehydrogenase E2 protein] N6-dihydrolipoyl-L-lysine + acetyl-CoA(4-) | intracellular | 2.3.1.12 | MetaCyc_GH0T_404_MONOMER or MetaCyc_GH0T_1773_MONOMER or MetaCyc_GH0T_405_MONOMER | -
MNXR24110_i | H(+) + NADH(2-) + a [pyruvate dehydrogenase E2 protein] N6-lipoyl-L-lysine <-> a [pyruvate dehydrogenase E2 protein] N6-dihydrolipoyl-L-lysine + NAD(+) | intracellular | 1.8.1.4 | MetaCyc_GH0T_404_MONOMER | -
2-Propyn-1-al:NAD+ oxidoreductase | H2O + prop-2-ynal + NAD(+) <-> 2 H(+) + NADH(2-) + propynoate | intracellular | 1.2.1.3 | Sama_3435 | -
2-Oxoglutarate dehydrogenase complex | CoA + 2-oxoglutarate + NAD(+) <-> NADH(2-) + CO(2) + succinyl-CoA(5-) | intracellular | 1.2.1.52, 1.2.4.2, 1.8.1.4, 2.3.1.61 | Sama_0377 or Sama_1427 or Sama_1428 | -
2-oxoglutarate:[dihydrolipoyllysine-residue succinyltransferase]-lipoyllysine 2-oxidoreductase (decarboxylating, acceptor-succinylating) | 2 H(+) + 2-oxoglutarate + Enzyme N6-(lipoyl)lysine <-> CO(2) + [Dihydrolipoyllysine-residue succinyltransferase] S-succinyldihydrolipoyllysine | intracellular | 1.2.4.2 | Sama_0377 or Sama_1427 or Sama_1428 | -
R09094 | H(+) + formate <-> CO(2) + H2 | intracellular | - | Sama_3607 or Sama_3608 or Sama_3609 or Sama_3611 or Sama_3612 or Sama_3613 or MetaCyc_GH0T_3739_MONOMER | -
RXN-13158.c | NAD(+) + (2R,3S)-3-isopropylmalate(2-) <-> NADH(2-) + CO(2) + 4-methyl-2-oxopentanoate | intracellular | 1.1.1.85 | Sama_0336 or MetaCyc_GH0T_357_MONOMER | -
MNXR61624_i | CoA + 4-methyl-2-oxopentanoate + NAD(+) <-> NADH(2-) + CO(2) + isovaleryl-CoA | intracellular | 1.2.1.- | MetaCyc_GH0T_406_MONOMER | -
MNXR61993_i | a [apo BCAA dehydrogenase E2 protein] N6-S-[3-methylbutanoyl]dihydrolipoyl-L-lysine + CoA <-> an [apo BCAA dehydrogenase E2 protein] N6-dihydrolipoyl-L-lysine + isovaleryl-CoA | intracellular | 2.3.1.168 | - | -
MNXR22918_i | H(+) + NADH(2-) + an [apo BCAA dehydrogenase E2 protein] N6-lipoyl-L-lysine <-> an [apo BCAA dehydrogenase E2 protein] N6-dihydrolipoyl-L-lysine + NAD(+) | intracellular | 1.8.1.4 | - | -
MNXR37192_i | 2-methylbutanoyl-CoA + an [apo BCAA dehydrogenase E2 protein] N6-dihydrolipoyl-L-lysine <-> [lipoamide acyltransferase] N6-S-[2-methylbutanoyl]dihydrolipoyl-L-lysine + CoA | intracellular | 2.3.1.168 | - | -
MNXR20554_i | (S)-3-methyl-2-oxovalerate + an [apo BCAA dehydrogenase E2 protein] N6-lipoyl-L-lysine <-> [lipoamide acyltransferase] N6-S-[2-methylbutanoyl]dihydrolipoyl-L-lysine + CO(2) | intracellular | 1.2.4.4 | MetaCyc_GH0T_1771_MONOMER | -
MNXR61836_i | H(+) + glycine + succinyl-CoA <-> CoA + CO(2) + 5-aminolevulinate | intracellular | 2.3.1.37 | MetaCyc_GH0T_101_MONOMER | -
MNXR62394_i | H2O + pyruvate + L-glutamine residue <-> CO(2) + an ubiquinol + acetate | intracellular | 1.2.5.1 | MetaCyc_GH0T_404_MONOMER | -
MNXR62271_i | ethanol + L-glutamine residue <-> an ubiquinol + acetaldehyde | intracellular | 1.1.5.5 | MetaCyc_GH0T_4_MONOMER or MetaCyc_GH0T_1755_MONOMER or MetaCyc_GH0T_2554_MONOMER | -
MNXR63907_i | 8 H(+) + 2 H2O + 2 L-glutamine residue <-> 8 H(+) + 2 an ubiquinol + dioxygen | intracellular | 1.10.3.10 | MetaCyc_GH0T_2446_MONOMER or MetaCyc_GH0T_2447_MONOMER | -
MNXR63900_i | L-glutamine residue + sn-glycerol 3-phosphate(2-) <-> an ubiquinol + glycerone phosphate | intracellular | 1.1.5.3 | - | -
MNXR61470_i | a reduced electron-transfer flavoprotein + L-glutamine residue <-> an ubiquinol + an oxidized electron-transfer flavoprotein | intracellular | 1.5.5.1 | MetaCyc_GH0T_3649_MONOMER | -
MNXR63948_i | (S)-dihydroorotate + L-glutamine residue <-> an ubiquinol + orotate | intracellular | 1.3.5.2, 1.3.99.11 | MetaCyc_GH0T_1647_MONOMER | -
MNXR61449_i | 2 a reduced c-type cytochrome + L-glutamine residue <-> an ubiquinol + 2 ferricytochrome c | intracellular | 1.10.2.2 | MetaCyc_GH0T_3135_MONOMER or MetaCyc_GH0T_3136_MONOMER | -
MNXR64189_i | succinate(2-) + L-glutamine residue <-> an ubiquinol + fumarate(2-) | intracellular | 1.3.5.1 | MetaCyc_GH0T_1471_MONOMER or MetaCyc_GH0T_1472_MONOMER | -
MNXR63906_i | 4 H(+) + 2 H2O + 2 L-glutamine residue <-> 4 H(+) + 2 an ubiquinol + dioxygen | intracellular | 1.10.3.- | - | -
MNXR62045_i | 5 H(+) + NADH(2-) + L-glutamine residue <-> 4 H(+) + an ubiquinol + NAD(+) | intracellular | 1.6.5.3 | - | -
MNXR21696_i | H(+) + an ubiquinol + S-adenosyl-L-homocysteine <-> S-adenosyl-L-methionine + a demethylated ubiquinol | intracellular | 2.1.1.64 | MetaCyc_GH0T_1793_MONOMER | -
MNXR24845_i | S-adenosyl-L-homocysteine + N7-methylguanine46 in tRNA <-> guanine46 in tRNA + S-adenosyl-L-methionine | intracellular | 2.1.1.33 | MetaCyc_GH0T_2588_MONOMER | -
MNXR63937_i | S-adenosyl-L-homocysteine + a protein containing methylthiolated aspartate <-> S-adenosyl-L-methionine + protein polypeptide chain | intracellular | - | MetaCyc_GH0T_514_MONOMER | -
MNXR61742_i | protein polypeptide chain <-> a peptide | intracellular | 3.4.11.15, 3.4.11.20, 3.4.11.21, 3.4.11.3, 3.4.11.6, 3.4.18.1, 3.4.21.-, 3.4.21.1, 3.4.21.10, 3.4.21.100, 3.4.21.102, 3.4.21.103, 3.4.21.106, 3.4.21.107, 3.4.21.108, 3.4.21.109, 3.4.21.112, 3.4.21.117, 3.4.21.118, 3.4.21.12, 3.4.21.19, 3.4.21.2, 3.4.21.20, 3.4.21.25, 3.4.21.26, 3.4.21.3, 3.4.21.34, 3.4.21.35, 3.4.21.36, 3.4.21.37, 3.4.21.39, 3.4.21.4, 3.4.21.48, 3.4.21.49, 3.4.21.50, 3.4.21.53, 3.4.21.57, 3.4.21.59, 3.4.21.61, 3.4.21.62, 3.4.21.63, 3.4.21.64, 3.4.21.65, 3.4.21.66, 3.4.21.67, 3.4.21.70, 3.4.21.71, 3.4.21.76, 3.4.21.78, 3.4.21.79, 3.4.21.80, 3.4.21.81, 3.4.21.82, 3.4.21.90, 3.4.21.91, 3.4.21.92, 3.4.21.93, 3.4.21.94, 3.4.21.96, 3.4.21.97, 3.4.21.99, 3.4.22.1, 3.4.22.10, 3.4.22.15, 3.4.22.16, 3.4.22.2, 3.4.22.25, 3.4.22.27, 3.4.22.3, 3.4.22.30, 3.4.22.31, 3.4.22.32, 3.4.22.33, 3.4.22.34, 3.4.22.35, 3.4.22.37, 3.4.22.38, 3.4.22.39, 3.4.22.41, 3.4.22.42, 3.4.22.43, 3.4.22.44, 3.4.22.46, 3.4.22.47, 3.4.22.48, 3.4.22.50, 3.4.22.51, 3.4.22.52, 3.4.22.6, 3.4.22.67, 3.4.22.7, 3.4.22.8, 3.4.23.1, 3.4.23.12, 3.4.23.16, 3.4.23.18, 3.4.23.19, 3.4.23.2, 3.4.23.20, 3.4.23.21, 3.4.23.22, 3.4.23.23, 3.4.23.24, 3.4.23.25, 3.4.23.26, 3.4.23.28, 3.4.23.29, 3.4.23.3, 3.4.23.30, 3.4.23.31, 3.4.23.32, 3.4.23.34, 3.4.23.40, 3.4.23.41, 3.4.23.42, 3.4.23.44, 3.4.23.47, 3.4.23.49, 3.4.23.5, 3.4.24.1, 3.4.24.11, 3.4.24.12, 3.4.24.15, 3.4.24.17, 3.4.24.18, 3.4.24.20, 3.4.24.21, 3.4.24.22, 3.4.24.23, 3.4.24.24, 3.4.24.25, 3.4.24.26, 3.4.24.27, 3.4.24.28, 3.4.24.29, 3.4.24.30, 3.4.24.31, 3.4.24.33, 3.4.24.34, 3.4.24.35, 3.4.24.36, 3.4.24.37, 3.4.24.38, 3.4.24.39, 3.4.24.40, 3.4.24.41, 3.4.24.42, 3.4.24.43, 3.4.24.44, 3.4.24.45, 3.4.24.46, 3.4.24.47, 3.4.24.48, 3.4.24.49, 3.4.24.50, 3.4.24.51, 3.4.24.52, 3.4.24.53, 3.4.24.54, 3.4.24.6, 3.4.24.60, 3.4.24.61, 3.4.24.62, 3.4.24.63, 3.4.24.65, 3.4.24.66, 3.4.24.67, 3.4.24.69, 3.4.24.72, 3.4.24.73, 3.4.24.74, 3.4.24.78, 3.4.24.81, 3.4.24.83, 3.4.24.85, 3.4.25.1, 5.3.4.1 | MetaCyc_GH0T_1821_MONOMER or MetaCyc_GH0T_2176_MONOMER or MetaCyc_GH0T_534_MONOMER or MetaCyc_GH0T_665_MONOMER or MetaCyc_GH0T_2112_MONOMER or MetaCyc_GH0T_1273_MONOMER or MetaCyc_GH0T_1495_MONOMER or MetaCyc_GH0T_2204_MONOMER or MetaCyc_GH0T_1271_MONOMER or MetaCyc_GH0T_1249_MONOMER or MetaCyc_GH0T_61_MONOMER or MetaCyc_GH0T_1639_MONOMER | -
MNXR61756_i | H2O + oligopeptide <-> a peptide + dipeptide | intracellular | 3.4.14.2, 3.4.14.4, 3.4.15.1, 3.4.15.4, 3.4.15.5 | MetaCyc_GH0T_1216_MONOMER or MetaCyc_GH0T_1618_MONOMER or MetaCyc_GH0T_1885_MONOMER | -
MNXR61757_i | H2O + polypeptide <-> a peptide + dipeptide | intracellular | 3.4.14.5 | MetaCyc_GH0T_630_MONOMER | -
MNXR61805_i | a peptide <-> a collagen | intracellular | 3.4.24.3, 3.4.24.7 | MetaCyc_GH0T_1121_MONOMER or MetaCyc_GH0T_1565_MONOMER | -
MNXR61801_i | a cleaved type IV prepillin + a peptide <-> a type IV prepillin | intracellular | 3.4.23.43 | MetaCyc_GH0T_396_MONOMER | -
MNXR61783_i | oligopeptide <-> a peptide | intracellular | 3.4.21.83, 3.4.24.16, 3.4.24.70 | MetaCyc_GH0T_3672_MONOMER or MetaCyc_GH0T_1495_MONOMER or MetaCyc_GH0T_2204_MONOMER or MetaCyc_GH0T_147_MONOMER | -
MNXR61767_i | H2O + a 5-oxoprolyl-peptide <-> a peptide + 5-oxo-L-prolinate | intracellular | 3.4.19.3, 3.4.19.6 | MetaCyc_GH0T_18_MONOMER | -
MNXR61807_i | H2O + protein polypeptide chain <-> a peptide | intracellular | 3.4.24.-, 3.4.24.55, 3.4.24.76, 3.4.24.77 | MetaCyc_GH0T_1495_MONOMER or MetaCyc_GH0T_2204_MONOMER | -
MNXR61739_i | H2O + a peptide <-> an L-amino acid + a peptide | intracellular | 3.4.11.1, 3.4.11.14, 3.4.11.16, 3.4.11.9, 3.4.16.5, 3.4.17.1, 3.4.17.18, 3.4.17.19 | MetaCyc_GH0T_714_MONOMER or MetaCyc_GH0T_1582_MONOMER or MetaCyc_GH0T_832_MONOMER or MetaCyc_GH0T_2617_MONOMER or MetaCyc_GH0T_646_MONOMER or MetaCyc_GH0T_825_MONOMER | -
MNXR36924_i | an L-amino acid + L-aspartate(1-) <-> a dipetide with aspartate at N-terminal + H2O | intracellular | 3.4.13.21 | MetaCyc_GH0T_1490_MONOMER | -
MNXR37938_i | aspartate(1-) + an L-amino acid <-> β-aspartyl dipeptide + H2O | intracellular | 3.4.19.- | MetaCyc_GH0T_2490_MONOMER | -
MNXR36926_i | L-proline + an L-amino acid <-> a dipeptide with proline at carboxy terminal + H2O | intracellular | 3.4.13.9 | MetaCyc_GH0T_33_MONOMER | -
MNXR61741_i | H2O + protein polypeptide chain <-> an L-amino acid + a peptide | intracellular | 3.4.11.-, 3.4.11.13, 3.4.11.22, 3.4.11.23 | MetaCyc_GH0T_812_MONOMER | -
MNXR61958_i | 5-L-glutamyl amino acid + a peptide <-> a (5-L-glutamyl)-L-peptide + an L-amino acid | intracellular | 2.3.2.2 | MetaCyc_GH0T_699_MONOMER or MetaCyc_GH0T_1620_MONOMER | -
MNXR61744_i | H2O + a protein with N-terminal methionine <-> L-methionine zwitterion + a peptide | intracellular | 3.4.11.18 | MetaCyc_GH0T_1182_MONOMER | -
MNXR57578_i | 2 H(+) + 2-iminoacetate + 5'-deoxyadenosine + L-methionine zwitterion + 4-methylphenol + an oxidized electron acceptor <-> S-adenosyl-L-methionine + AH2 + L-tyrosine zwitterion | intracellular | 4.1.99.19 | MetaCyc_GH0T_1931_MONOMER | -
succinate:acceptor oxidoreductase | AH2 + fumarate(2-) <-> succinate(2-) + an oxidized electron acceptor | intracellular | 1.3.99.1 | Sama_0611 or Sama_1423 or Sama_1424 or Sama_1425 or Sama_1426 or Sama_2401 or Sama_3219 or Sama_3220 or Sama_3221 or Sama_3222 or MetaCyc_GH0T_1472_MONOMER or MetaCyc_GH0T_3341_MONOMER or MetaCyc_GH0T_3342_MONOMER or MetaCyc_GH0T_1473_MONOMER or MetaCyc_GH0T_1474_MONOMER or MetaCyc_GH0T_3339_MONOMER | -
D-amino-acid:(acceptor) oxidoreductase (deaminating) | H2O + a D-amino acid + an oxidized electron acceptor <-> H(+) + NH4(+) + AH2 + a 2-oxocarboxylate | intracellular | 1.4.99.1 | MetaCyc_GH0T_1581_MONOMER | -
MNXR61909_i | crotonobetainyl-CoA + AH2 <-> gamma-butyrobetainyl-CoA + an oxidized electron acceptor | intracellular | 1.3.99.- | MetaCyc_GH0T_1410_MONOMER | -
MNXR63868_i | 4-(trimethylammonio)butanoate + L-carnitinyl-CoA <-> (R)-carnitine + gamma-butyrobetainyl-CoA | intracellular | 2.8.3.- | MetaCyc_GH0T_3424_MONOMER | -
MNXR62007_i | diphosphate(3-) + AMP + L-carnitinyl-CoA <-> CoA + (R)-carnitine + ATP | intracellular | 6.2.1.- | MetaCyc_GH0T_2011_MONOMER | -
L-carnitine hydro-lyase [4-(trimethylammonio)but-2-enoate-forming] | (R)-carnitine <-> (E)-4-(trimethylammonio)but-2-enoate + H2O | intracellular | 4.2.1.89 | MetaCyc_GH0T_3424_MONOMER | -
NADPH:acceptor oxidoreductase | H(+) + NADPH + an oxidized electron acceptor <-> AH2 + NADP(+) | intracellular | 1.6.99.1, 1.6.99.6 | MetaCyc_GH0T_2847_MONOMER | -
formate:acceptor oxidoreductase | H(+) + formate + an oxidized electron acceptor <-> CO(2) + AH2 | intracellular | 1.1.99.33 | MetaCyc_GH0T_3734_MONOMER or MetaCyc_GH0T_3738_MONOMER | -
MNXR62055_i | H2O + 3-demethylubiquinol-8 + an oxidized electron acceptor <-> 5-methoxy-2-methyl-3-octaprenylhydroquinone + AH2 + dioxygen | intracellular | 1.14.-.- | MetaCyc_GH0T_2678_MONOMER | -
MNXR36762_i | H(+) + 5-methoxy-2-methyl-3-octaprenylhydroquinone + S-adenosyl-L-homocysteine <-> S-adenosyl-L-methionine + 6-methoxy-2-octaprenylhydroquinone | intracellular | 2.1.1.201 | MetaCyc_GH0T_3322_MONOMER | -
MNXR36761_i | H2O + NADP(+) + 6-methoxy-2-octaprenylhydroquinone <-> H(+) + 2-methoxy-6-(all-trans-octaprenyl)phenol + dioxygen + NADPH | intracellular | 1.14.13.- | MetaCyc_GH0T_2838_MONOMER | -
MNXR37809_i | 2 H(+) + dioxygen + L-tryptophan zwitterion <-> N-formylkynurenine | intracellular | 1.13.11.11, 1.13.11.52 | - | -
MNXR37029_i | H2O + N-formylkynurenine <-> 3 H(+) + L-kynurenine zwitterion + formate | intracellular | 3.5.1.9 | - | -
MNXR22038_i | H(+) + a reduced hydrogenase 3 + CO(2) <-> an oxidized hydrogenase 3 + formate | intracellular | - | MetaCyc_GH0T_3734_MONOMER or MetaCyc_GH0T_3738_MONOMER | -
MNXR62576_i | 2 H(+) + a reduced hydrogenase 3 <-> an oxidized hydrogenase 3 + H2 | intracellular | - | MetaCyc_GH0T_1740_MONOMER | -
MNXR63898_i | 2 H(+) + H2 + a menaquinone <-> 2 H(+) + a menaquinol | intracellular | 1.12.99.6 | MetaCyc_GH0T_1740_MONOMER | -
MNXR63934_i | protoporphyrinogen(2-) + 3 a menaquinone <-> 3 a menaquinol + Protoporphyrin | intracellular | 1.3.5.3 | - | -
MNXR52426_i | 2 H(+) + nitrite + H2O + a menaquinone <-> 2 H(+) + nitrate + a menaquinol | intracellular | 1.7.5.1 | MetaCyc_GH0T_1682_MONOMER | -
MNXR52452_i | a menaquinol + oxaloacetate <-> a menaquinone + (S)-malate | intracellular | 1.1.5.4 | - | -
MNXR52112_i | succinate(2-) + a menaquinone <-> a menaquinol + fumarate(2-) | intracellular | 1.3.5.4 | MetaCyc_GH0T_3341_MONOMER or MetaCyc_GH0T_3342_MONOMER | -
MNXR61451_i | H2 + a menaquinone <-> a menaquinol | intracellular | 1.12.5.1 | MetaCyc_GH0T_1739_MONOMER or MetaCyc_GH0T_1741_MONOMER | -
MNXR22505_i | L-canavanine + fumarate(2-) <-> canavaninosuccinate | intracellular | 4.3.2.1 | MetaCyc_GH0T_281_MONOMER | -
MNXR20784_i | H(+) + canavaninosuccinate + diphosphate(3-) + AMP <-> O-ureidohomoserine + ATP + L-aspartate(1-) | intracellular | 6.3.4.5 | MetaCyc_GH0T_280_MONOMER | -
succinate:NAD+ oxidoreductase | H(+) + NADH(2-) + fumarate(2-) <-> succinate(2-) + NAD(+) | intracellular | 1.3.1.6 | MetaCyc_GH0T_3340_MONOMER | -
Dihydrolipoamide:NAD+ oxidoreductase | H(+) + NADH(2-) + lipoamide <-> (R)-dihydrolipoamide + NAD(+) | intracellular | 1.8.1.4 | MetaCyc_GH0T_406_MONOMER | -
MNXR61473_i | H(+) + NADH(2-) + a [lipoyl-carrier protein] N6-lipoyl-L-lysine <-> a [lipoyl-carrier protein] N6-dihydrolipoyl-L-lysine + NAD(+) | intracellular | 1.8.1.4 | MetaCyc_GH0T_406_MONOMER | -
MNXR23378_i | H(+) + NADH(2-) + a [glycine-cleavage complex H protein] N6-lipoyl-L-lysine <-> a [glycine-cleavage complex H protein] N6-dihydrolipoyl-L-lysine + NAD(+) | intracellular | 1.8.1.4 | - | -
MNXR20390_i | a [glycine-cleavage complex H protein] N6-aminomethyldihydrolipoyl-L-lysine + (6S)-5,6,7,8-tetrahydrofolate <-> a [glycine-cleavage complex H protein] N6-dihydrolipoyl-L-lysine + NH4(+) + (6R)-5,10-methylenetetrahydrofolate | intracellular | 2.1.2.10 | MetaCyc_GH0T_2836_MONOMER | -
R09093 | (6R)-5,10-methylenetetrahydrofolate + H2O <-> formaldehyde + (6S)-5,6,7,8-tetrahydrofolate | intracellular | - | - | -
methanol:hydrogen-peroxide oxidoreductase | 2 H2O + formaldehyde <-> methanol + hydrogen peroxide | intracellular | 1.11.1.21, 1.11.1.6, 1.11.1.7 | Sama_0750 or Sama_2941 or Sama_0745 or Sama_3270 | -
MNXR62022_i | methanol + peptidyl-glutamate <-> a protein-L-glutamate--O5-methyl-ester + H2O | intracellular | 3.1.1.61 | MetaCyc_GH0T_2373_MONOMER or MetaCyc_GH0T_3625_MONOMER | -
MNXR61903_i | S-adenosyl-L-methionine + peptidyl-glutamate <-> a protein-L-glutamate--O5-methyl-ester + S-adenosyl-L-homocysteine | intracellular | 2.1.1.80 | MetaCyc_GH0T_2416_MONOMER or MetaCyc_GH0T_3624_MONOMER | -
MNXR61481_i | H(+) + S-adenosyl-L-homocysteine + a DNA-N4-methylcytosine <-> DNA-Cytosines + S-adenosyl-L-methionine | intracellular | 2.1.1.113 | MetaCyc_GH0T_302_MONOMER | -
MNXR49917_i | S-adenosyl-L-methionine + a reduced flavodoxin + a [formate C acetyltransferase]-glycine <-> a [formate C acetyltransferase]-glycin -2-yl radical + a flavodoxin semiquinone + 5'-deoxyadenosine + L-methionine zwitterion | intracellular | 1.97.1.4 | MetaCyc_GH0T_1324_MONOMER or MetaCyc_GH0T_1545_MONOMER | -
MNXR49040_i | H(+) + biotin + 2 5'-deoxyadenosine + 2 L-methionine zwitterion + an unsulfurated sulfur acceptor <-> dethiobiotin(1-) + 2 S-adenosyl-L-methionine + S-sulfanyl-[acceptor] | intracellular | 2.8.1.6 | MetaCyc_GH0T_3622_MONOMER or MetaCyc_GH0T_1486_MONOMER | -
MNXR49618_i | an L-cysteine desulfurase + S-sulfanyl-[acceptor] <-> an [L-cysteine desulfurase]-S-sulfanyl-L-cysteine + a sulfur acceptor | intracellular | - | MetaCyc_GH0T_1341_MONOMER or MetaCyc_GH0T_1554_MONOMER | -
MNXR24160_i | L-cysteine zwitterion + an L-cysteine desulfurase <-> L-alanine zwitterion + an [L-cysteine desulfurase]-S-sulfanyl-L-cysteine | intracellular | 2.8.1.7 | MetaCyc_GH0T_1341_MONOMER or MetaCyc_GH0T_1554_MONOMER | -
MNXR22178_i | a carboxy-adenylated small subunit of molybdopterin synthase + an [L-cysteine desulfurase]-S-sulfanyl-L-cysteine <-> a thiocarboxylated small subunit of molybdopterin synthase + AMP + an L-cysteine desulfurase | intracellular | 2.8.1.11 | - | -
MNXR63500_i | 2 a small subunit of molybdopterin synthase + molybdopterin(3-) <-> 2 a thiocarboxylated small subunit of molybdopterin synthase + precursor Z + H2O | intracellular | 2.8.1.12 | - | -
MNXR9544_i | diphosphate(3-) + precursor Z <-> GTP | intracellular | 4.1.99.18 | MetaCyc_GH0T_122_MONOMER | -
MNXR22265_i | AMP + an L-cysteine desulfurase + a thiocarboxy-adenylated-[ThiS-Protein] <-> an [L-cysteine desulfurase]-S-sulfanyl-L-cysteine + a carboxy-adenylated-[ThiS sulfur-carrier protein] | intracellular | - | - | -
MNXR24016_i | a ThiI sulfur-carrier protein + AMP + a thiocarboxy-adenylated-[ThiS-Protein] <-> a [ThiI sulfur-carrier protein]-S-sulfanylcysteine + a carboxy-adenylated-[ThiS sulfur-carrier protein] | intracellular | - | - | -
MNXR49832_i | L-cysteine zwitterion + a [ThiI sulfur-carrier protein]-L-cysteine <-> a [ThiI sulfur-carrier protein]-S-sulfanylcysteine + L-alanine zwitterion | intracellular | 2.8.1.7 | MetaCyc_GH0T_1341_MONOMER or MetaCyc_GH0T_1554_MONOMER | -
MNXR62633_i | H(+) + L-cysteine zwitterion + a sulfur acceptor <-> L-alanine zwitterion + S-sulfanyl-[acceptor] | intracellular | 2.8.1.7 | MetaCyc_GH0T_1341_MONOMER or MetaCyc_GH0T_1554_MONOMER | -
MNXR49860_i | H(+) + S-adenosyl-L-homocysteine + 5'-deoxyadenosine + L-methionine zwitterion + an unsulfurated sulfur acceptor + 2-methylthio-N-6-isopentyl adenosine-37 tRNA <-> 2 S-adenosyl-L-methionine + N-6-isopentyl adenosine-37 tRNA + S-sulfanyl-[acceptor] | intracellular | 2.8.1.- | MetaCyc_GH0T_2680_MONOMER | -
S-adenosyl-L-methionine:fluoride adenosyltransferase | 5'-deoxy-5'-fluoroadenosine + L-methionine zwitterion <-> S-adenosyl-L-methionine + fluoride | intracellular | 2.5.1.63 | - | -
MNXR63990_i | 2 5'-deoxyadenosine + 2 L-methionine zwitterion + a [lipoyl-carrier protein] N6-lipoyl-L-lysine <-> 2 S-adenosyl-L-methionine + a [lipoyl-carrier protein] N6-octanoyl-L-lysine + 2 hydrogen sulfide | intracellular | 2.8.1.8 | MetaCyc_GH0T_2700_MONOMER | -
MNXR63989_i | an octanoyl-[acp] + lipoylprotein <-> a [lipoyl-carrier protein] N6-octanoyl-L-lysine + holo-[acyl-carrier protein] | intracellular | 2.3.1.181 | MetaCyc_GH0T_2699_MONOMER | -
MNXR63877_i | ATP + octanoate + lipoylprotein <-> diphosphate(3-) + AMP + a [lipoyl-carrier protein] N6-octanoyl-L-lysine | intracellular | - | - | -
GTP:GTP guanylyltransferase | 2 diphosphate(3-) + c-di-GMP(2-) <-> 2 GTP | intracellular | 2.7.7.65 | MetaCyc_GH0T_85_MONOMER or MetaCyc_GH0T_1001_MONOMER or MetaCyc_GH0T_1106_MONOMER or MetaCyc_GH0T_1202_MONOMER or MetaCyc_GH0T_1206_MONOMER or MetaCyc_GH0T_1246_MONOMER or MetaCyc_GH0T_1730_MONOMER or MetaCyc_GH0T_1823_MONOMER or MetaCyc_GH0T_2026_MONOMER or MetaCyc_GH0T_2078_MONOMER or MetaCyc_GH0T_2451_MONOMER or MetaCyc_GH0T_2517_MONOMER or MetaCyc_GH0T_2630_MONOMER or MetaCyc_GH0T_2879_MONOMER or MetaCyc_GH0T_3002_MONOMER or MetaCyc_GH0T_3088_MONOMER or MetaCyc_GH0T_3131_MONOMER or MetaCyc_GH0T_3218_MONOMER or MetaCyc_GH0T_3389_MONOMER or MetaCyc_GH0T_3410_MONOMER or MetaCyc_GH0T_3433_MONOMER or MetaCyc_GH0T_3533_MONOMER or MetaCyc_GH0T_3663_MONOMER or MetaCyc_GH0T_3707_MONOMER | -
MNXR63945_i | H(+) + diphosphate(3-) + GTP <-> H(+) + guanosine 3'-diphosphate 5'-triphosphate + H2O | intracellular | 3.1.7.2 | MetaCyc_GH0T_285_MONOMER | -
MNXR21418_i | a carboxy-adenylated small subunit of molybdopterin synthase + diphosphate(3-) <-> a small subunit of molybdopterin synthase + ATP | intracellular | 2.7.7.80 | - | -
MNXR63502_i | H(+) + ATP + molybdopterin(3-) <-> diphosphate(3-) + adenylyl-molybdopterin | intracellular | 2.7.7.75 | MetaCyc_GH0T_123_MONOMER | -
adenylyl-molybdopterin:molybdate molybdate transferase (AMP-forming) | H(+) + molybdic acid + adenylyl-molybdopterin <-> 3 H(+) + AMP + H2O + MoO2-molybdopterin cofactor | intracellular | 2.10.1.1 | MetaCyc_GH0T_123_MONOMER | -
MNXR20176_i | a biotinylated [BCCP monomer] + diphosphate(3-) + AMP <-> a [biotin-carboxyl-carrier protein monomer] + ATP + biotin | intracellular | 6.3.4.15 | MetaCyc_GH0T_206_MONOMER | -
CTP:N-acylneuraminate cytidylyltransferase | diphosphate(3-) + CMP-N-acyl-beta-neuraminate <-> N-acylneuraminate + CTP(3-) | intracellular | 2.7.7.43 | MetaCyc_GH0T_2434_MONOMER | -
MNXR9881_i | 2 H2O + CTP(3-) <-> H(+) + 2 H(+) + CMP + 2 phosphate | intracellular | 3.6.1.5 | - | -
MNXR63849_i | H(+) + diphosphate(3-) + CMP-N-acetyl-beta-neuraminate <-> CTP(3-) + N-acetylneuraminate | intracellular | 2.7.7.43 | MetaCyc_GH0T_2434_MONOMER | -
MNXR62044_i | H2O + N-acetyl-alpha-D-mannosamine + phosphoenolpyruvate <-> phosphate + N-acetylneuraminate | intracellular | 2.5.1.56 | MetaCyc_GH0T_2429_MONOMER | -
MNXR24363_i | H2O + dCTP(3-) + an oxidized flavodoxin <-> a reduced flavodoxin + CTP(3-) | intracellular | - | - | -
MNXR24365_i | H2O + dATP + an oxidized flavodoxin <-> ATP + a reduced flavodoxin | intracellular | - | - | -
RXN-13837 | 7-oxoheptanoyl-[acyl-carrier-protein]: + an oxidized flavodoxin + H2O <-> a pimelyl-[acp] + a reduced flavodoxin + H(+) | intracellular | - | - | -
MNXR37414_i | H(+) + a pimelyl-[acp] + L-alanine zwitterion <-> 8-amino-7-oxononanoic acid zwitterion + CO(2) + holo-[acyl-carrier protein] | intracellular | 2.3.1.47 | MetaCyc_GH0T_1487_MONOMER or MetaCyc_GH0T_1488_MONOMER | -